Glycolysis / Gluconeogenesis in Lactiplantibacillus plantarum
Subsystem of Lactobacillus plantarum strain DietG20.2.2_EE (Tjmoutinho/Lactobacillus), a genome-scale metabolic model of Lactiplantibacillus plantarum. It holds 22 reactions and 43 genes.
The model file names no subsystems; reactions are grouped by the subsystem or pathway that their identifiers have in BiGG, VMH, KEGG or MetaCyc, so a group may be only a fragment of its pathway.

- ATP + Oxaloacetate -> ADP + CO2 + Phosphoenolpyruvate in the cytosol. ATP:oxaloacetate carboxy-lyase (transphosphorylating;phosphoenolpyruvate-forming) (EC 4.1.1.49), encoded by 1590_._615_._peg_._2509.
- Oxaloacetate + ITP <-> CO2 + Phosphoenolpyruvate + IDP in the cytosol. ITP:oxaloacetate carboxy-lyase (adding ITP; phosphoenolpyruvate-forming) (EC 4.1.1.32), encoded by 1590_._615_._peg_._418.
- ATP + Pyruvate <-> ADP + Phosphoenolpyruvate + H+ in the cytosol. ATP:pyruvate 2-O-phosphotransferase (EC 2.7.1.40), encoded by 1590_._615_._peg_._161.
- 2-Phospho-D-glycerate <-> H2O + Phosphoenolpyruvate in the cytosol. 2-phospho-D-glycerate hydro-lyase (phosphoenolpyruvate-forming) (EC 4.2.1.11), encoded by 1590_._615_._peg_._139 or 1590_._615_._peg_._2716 or 1590_._615_._peg_._471.
- H2O + Salicin-6P -> beta-D-Glucose 6-phosphate + Saligenin in the cytosol. Salicin 6-phosphate glucohydrolase (EC 3.2.1.86), encoded by (1590_._615_._peg_._1861 or 1590_._615_._peg_._1971 or 1590_._615_._peg_._2597 or 1590_._615_._peg_._2610 or 1590_._615_._peg_._2611 or 1590_._615_._peg_._3019 or 1590_._615_._peg_._3020 or 1590_._615_._peg_._589 or 1590_._615_._peg_._952) or (1590_._615_._peg_._1861 or 1590_._615_._peg_._1971 or 1590_._615_._peg_._2597 or 1590_._615_._peg_._2610 or 1590_._615_._peg_._2611 or 1590_._615_._peg_._3019 or 1590_._615_._peg_._3020 or 1590_._615_._peg_._589 or 1590_._615_._peg_._952).
- beta-D-Glucose 6-phosphate <-> D-fructose-6-phosphate in the cytosol. beta-D-Glucose 6-phosphate ketol-isomerase (EC 5.3.1.9), encoded by 1590_._615_._peg_._741.
- ATP + beta-D-Glucose <-> ADP + H+ + beta-D-Glucose 6-phosphate in the cytosol. ATP:beta-D-glucose 6-phosphotransferase (EC 2.7.1.1, 2.7.1.2), encoded by 1590_._615_._peg_._459.
- D-glucose-6-phosphate <-> beta-D-Glucose 6-phosphate in the cytosol. alpha-D-Glucose 6-phosphate ketol-isomerase (EC 5.1.3.15, 5.3.1.9), encoded by 1590_._615_._peg_._741.
- NAD + Phosphate + Glyceraldehyde3-phosphate <-> NADH + H+ + 1,3-Bisphospho-D-glycerate in the cytosol. D-Glyceraldehyde-3-phosphate:NAD+ oxidoreductase(phosphorylating) (EC 1.2.1.12, 1.2.1.59), encoded by 1590_._615_._peg_._2719.
- ATP + 3-Phosphoglycerate <-> ADP + 1,3-Bisphospho-D-glycerate in the cytosol. ATP:3-phospho-D-glycerate 1-phosphotransferase (EC 2.7.2.3), encoded by 1590_._615_._peg_._2718.
- Oxaloacetate + GTP -> CO2 + GDP + Phosphoenolpyruvate in the cytosol. GTP:oxaloacetate carboxy-lyase (adding GTP;phosphoenolpyruvate-forming) (EC 4.1.1.32), encoded by 1590_._615_._peg_._418.
- NAD + L-Lactate <-> NADH + Pyruvate + H+ in the cytosol. (S)-Lactate:NAD+ oxidoreductase (EC 1.1.1.27), encoded by (1590_._615_._peg_._1258 or 1590_._615_._peg_._1646 or 1590_._615_._peg_._2292 or 1590_._615_._peg_._2293 or 1590_._615_._peg_._806 or 1590_._615_._peg_._915) or (1590_._615_._peg_._1258 or 1590_._615_._peg_._1646 or 1590_._615_._peg_._2292 or 1590_._615_._peg_._2293 or 1590_._615_._peg_._806 or 1590_._615_._peg_._915).
- Pyruvate + TPP + H+ -> CO2 + 2-Hydroxyethyl-ThPP in the cytosol. pyruvate:thiamin diphosphate acetaldehydetransferase (decarboxylating) (EC 1.2.4.1, 2.2.1.6, 4.1.1.1), encoded by 1590_._615_._peg_._1726 or (1590_._615_._peg_._1750 and 1590_._615_._peg_._1751).
- Lipoamide + 2-Hydroxyethyl-ThPP <-> TPP + S-Acetyldihydrolipoamide in the cytosol. 2-(alpha-Hydroxyethyl)thiamine diphosphate:lipoamide (EC 1.2.4.1), encoded by 1590_._615_._peg_._1750 and 1590_._615_._peg_._1751.
- Acetyl-CoA + Dihydrolipoamide <-> CoA + S-Acetyldihydrolipoamide in the cytosol. acetyl-CoA:enzyme N6-(dihydrolipoyl)lysine S-acetyltransferase (EC 2.3.1.12), encoded by 1590_._615_._peg_._1749.
- Glyceraldehyde3-phosphate <-> Glycerone-phosphate in the cytosol. D-glyceraldehyde-3-phosphate aldose-ketose-isomerase (EC 5.3.1.1), encoded by 1590_._615_._peg_._2717.
- H2O + Arbutin-6P -> Quinol + beta-D-Glucose 6-phosphate in the cytosol. Arbutin 6-phosphate glucohydrolase (EC 3.2.1.86), encoded by (1590_._615_._peg_._1861 or 1590_._615_._peg_._1971 or 1590_._615_._peg_._2597 or 1590_._615_._peg_._2610 or 1590_._615_._peg_._2611 or 1590_._615_._peg_._3019 or 1590_._615_._peg_._3020 or 1590_._615_._peg_._589 or 1590_._615_._peg_._952) or (1590_._615_._peg_._1861 or 1590_._615_._peg_._1971 or 1590_._615_._peg_._2597 or 1590_._615_._peg_._2610 or 1590_._615_._peg_._2611 or 1590_._615_._peg_._3019 or 1590_._615_._peg_._3020 or 1590_._615_._peg_._589 or 1590_._615_._peg_._952).
- 2-Phospho-D-glycerate <-> 3-Phosphoglycerate in the cytosol. 2-Phospho-D-glycerate 2,3-phosphomutase (EC 5.4.2.1, 5.4.2.11, 5.4.2.12), encoded by 1590_._615_._peg_._2849 or 1590_._615_._peg_._3190.
- NAD + Ethanol <-> NADH + H+ + Acetaldehyde in the cytosol. Ethanol:NAD+ oxidoreductase (EC 1.1.1.1, 1.1.1.71), encoded by (1590_._615_._peg_._1281 or 1590_._615_._peg_._1592 or 1590_._615_._peg_._1932 or 1590_._615_._peg_._2099 or 1590_._615_._peg_._374) or (1590_._615_._peg_._1281 or 1590_._615_._peg_._1592 or 1590_._615_._peg_._1932 or 1590_._615_._peg_._2099 or 1590_._615_._peg_._374).
- H2O + NAD + Acetaldehyde -> NADH + Acetate + 2 H+ in the cytosol. Acetaldehyde:NAD+ oxidoreductase (EC 1.2.1.3, 1.2.1.5), encoded by 1590_._615_._peg_._1529.
- Glucose-1-phosphate <-> D-glucose-6-phosphate in the cytosol. alpha-D-Glucose 1-phosphate 1,6-phosphomutase (EC 5.4.2.2, 5.4.2.5), encoded by 1590_._615_._peg_._2740 or (1590_._615_._peg_._1514 or 1590_._615_._peg_._1542).
- D-Glucose <-> beta-D-Glucose in the cytosol. D-glucose 1-epimerase (EC 5.1.3.3), encoded by 1590_._615_._peg_._2572 or 1590_._615_._peg_._2684.

Genes: 1590_._615_._peg_._2509, 1590_._615_._peg_._1750, 1590_._615_._peg_._1751, 1590_._615_._peg_._418, 1590_._615_._peg_._161, 1590_._615_._peg_._1861, 1590_._615_._peg_._1971, 1590_._615_._peg_._2597, 1590_._615_._peg_._2610, 1590_._615_._peg_._2611, 1590_._615_._peg_._3019, 1590_._615_._peg_._3020, 1590_._615_._peg_._589, 1590_._615_._peg_._952, 1590_._615_._peg_._2719, 1590_._615_._peg_._1529, 1590_._615_._peg_._741, 1590_._615_._peg_._1258, 1590_._615_._peg_._1646, 1590_._615_._peg_._2292, 1590_._615_._peg_._2293, 1590_._615_._peg_._806, 1590_._615_._peg_._915, 1590_._615_._peg_._2717, 1590_._615_._peg_._1749, 1590_._615_._peg_._459, 1590_._615_._peg_._2718, 1590_._615_._peg_._2849, 1590_._615_._peg_._3190, 1590_._615_._peg_._1281, 1590_._615_._peg_._1592, 1590_._615_._peg_._1932, 1590_._615_._peg_._2099, 1590_._615_._peg_._374, 1590_._615_._peg_._1726, 1590_._615_._peg_._139, 1590_._615_._peg_._2716, 1590_._615_._peg_._471, 1590_._615_._peg_._2740, 1590_._615_._peg_._1514, 1590_._615_._peg_._1542, 1590_._615_._peg_._2572, 1590_._615_._peg_._2684